m2GEM (ssbio/Alveolar-Macrophage): Transport reactions (part 11 of 14)
Organism: Homo sapiens
2625 reactions and 506 genes.

- H+ [extracellular] + Arginyl-Lysyl-Aspartate [extracellular] <-> H+ [cytosol] + Arginyl-Lysyl-Aspartate [cytosol]. Transport of ArgLysAsp, Extracellular, encoded by SLC15A1 or SLC15A2.
- H+ [extracellular] + Arginyl-Phenylalanine-Arginine [extracellular] <-> H+ [cytosol] + Arginyl-Phenylalanine-Arginine [cytosol]. Transport of ArgPheArg, Extracellular, encoded by SLC15A1 or SLC15A2.
- H+ [extracellular] + Arginyl-Prolyl-Methionine [extracellular] <-> H+ [cytosol] + Arginyl-Prolyl-Methionine [cytosol]. Transport of ArgProMet, Extracellular, encoded by SLC15A1 or SLC15A2.
- H+ [extracellular] + Arginyl-Prolyl-Threonine [extracellular] <-> H+ [cytosol] + Arginyl-Prolyl-Threonine [cytosol]. Transport of ArgProThr, Extracellular, encoded by SLC15A1 or SLC15A2.
- H+ [extracellular] + Arginyl-Seryl-Serine [extracellular] <-> H+ [cytosol] + Arginyl-Seryl-Serine [cytosol]. Transport of ArgSerSer, Extracellular, encoded by SLC15A1 or SLC15A2.
- H+ [extracellular] + Arginyl-Tyrosyl-Valine [extracellular] <-> H+ [cytosol] + Arginyl-Tyrosyl-Valine [cytosol]. Transport of ArgTyrVal, Extracellular, encoded by SLC15A1 or SLC15A2.
- H+ [extracellular] + Arginyl-Valyl-Cysteine [extracellular] <-> H+ [cytosol] + Arginyl-Valyl-Cysteine [cytosol]. Transport of ArgValCys, Extracellular, encoded by SLC15A1 or SLC15A2.
- H+ [extracellular] + Arginyl-Valyl-Tryptophan [extracellular] <-> H+ [cytosol] + Arginyl-Valyl-Tryptophan [cytosol]. Transport of ArgValTrp, Extracellular, encoded by SLC15A1 or SLC15A2.
- H+ [extracellular] + Asparaginyl-Asparaginyl-Arginine [extracellular] <-> H+ [cytosol] + Asparaginyl-Asparaginyl-Arginine [cytosol]. Transport of AsnAsnArg, Extracellular, encoded by SLC15A1 or SLC15A2.
- H+ [extracellular] + Asparaginyl-Cysteinyl-Cysteine [extracellular] <-> H+ [cytosol] + Asparaginyl-Cysteinyl-Cysteine [cytosol]. Transport of AsnCysCys, Extracellular, encoded by SLC15A1 or SLC15A2.
- H+ [extracellular] + Asparaginyl-Methionyl-Proline [extracellular] <-> H+ [cytosol] + Asparaginyl-Methionyl-Proline [cytosol]. Transport of AsnMetPro, Extracellular, encoded by SLC15A1 or SLC15A2.
- H+ [extracellular] + Asparaginyl-Phenylalanyl-Aspartate [extracellular] <-> H+ [cytosol] + Asparaginyl-Phenylalanyl-Aspartate [cytosol]. Transport of AsnPheAsp, Extracellular, encoded by SLC15A1 or SLC15A2.
- H+ [extracellular] + Asparaginyl-Phenylalanyl-Cysteine [extracellular] <-> H+ [cytosol] + Asparaginyl-Phenylalanyl-Cysteine [cytosol]. Transport of AsnPheCys, Extracellular, encoded by SLC15A1 or SLC15A2.
- H+ [extracellular] + Asparaginyl-Tyrosyl-Glycine [extracellular] <-> H+ [cytosol] + Asparaginyl-Tyrosyl-Glycine [cytosol]. Transport of AsnTyrGly, Extracellular, encoded by SLC15A1 or SLC15A2.
- H+ [extracellular] + Asparaginyl-Tyrosyl-Phenylalanine [extracellular] <-> H+ [cytosol] + Asparaginyl-Tyrosyl-Phenylalanine [cytosol]. Transport of AsnTyrPhe, Extracellular, encoded by SLC15A1 or SLC15A2.
- H+ [extracellular] + Asparaginyl-Tyrosyl-Threonine [extracellular] <-> H+ [cytosol] + Asparaginyl-Tyrosyl-Threonine [cytosol]. Transport of AsnTyrThr, Extracellular, encoded by SLC15A1 or SLC15A2.
- H+ [extracellular] + Asparaginyl-Alanyl-Arginine [extracellular] <-> H+ [cytosol] + Asparaginyl-Alanyl-Arginine [cytosol]. Transport of AspAlaArg, Extracellular, encoded by SLC15A1 or SLC15A2.
- H+ [extracellular] + Aspartyl-Asparaginyl-Glutamate [extracellular] <-> H+ [cytosol] + Aspartyl-Asparaginyl-Glutamate [cytosol]. Transport of AspAsnGlu, Extracellular, encoded by SLC15A1 or SLC15A2.
- H+ [extracellular] + Aspartyl-Glutamate [extracellular] <-> H+ [cytosol] + Aspartyl-Glutamate [cytosol]. Transport of AspGlu, Extracellular, encoded by SLC15A1 or SLC15A2.
- H+ [extracellular] + Aspartyl-Glutamyl-Proline [extracellular] <-> H+ [cytosol] + Aspartyl-Glutamyl-Proline [cytosol]. Transport of AspGluPro, Extracellular, encoded by SLC15A1 or SLC15A2.
- H+ [extracellular] + Aspartyl-Glutamyl-Tryptophan [extracellular] <-> H+ [cytosol] + Aspartyl-Glutamyl-Tryptophan [cytosol]. Transport of AspGluTrp, Extracellular, encoded by SLC15A1 or SLC15A2.
- H+ [extracellular] + Aspartyl-Histidyl-Cysteine [extracellular] <-> H+ [cytosol] + Aspartyl-Histidyl-Cysteine [cytosol]. Transport of AspHisCys, Extracellular, encoded by SLC15A1 or SLC15A2.
- H+ [extracellular] + Aspartyl-Histidyl-Proline [extracellular] <-> H+ [cytosol] + Aspartyl-Histidyl-Proline [cytosol]. Transport of AspHisPro, Extracellular, encoded by SLC15A1 or SLC15A2.
- H+ [extracellular] + Aspartyl-Lysyl-Glutamate [extracellular] <-> H+ [cytosol] + Aspartyl-Lysyl-Glutamate [cytosol]. Transport of AspLysGlu, Extracellular, encoded by SLC15A1 or SLC15A2.
- H+ [extracellular] + Aspartyl-Lysyl-Histidine [extracellular] <-> H+ [cytosol] + Aspartyl-Lysyl-Histidine [cytosol]. Transport of AspLysHis, Extracellular, encoded by SLC15A1 or SLC15A2.
- H+ [extracellular] + Aspartyl-Methionyl-Aspartate [extracellular] <-> H+ [cytosol] + Aspartyl-Methionyl-Aspartate [cytosol]. Transport of AspMetAsp, Extracellular, encoded by SLC15A1 or SLC15A2.
- H+ [extracellular] + Aspartyl-Prolyl-Lysine [extracellular] <-> H+ [cytosol] + Aspartyl-Prolyl-Lysine [cytosol]. Transport of AspProLys, Extracellular, encoded by SLC15A1 or SLC15A2.
- H+ [extracellular] + Aspartyl-Valyl-Asparagine [extracellular] <-> H+ [cytosol] + Aspartyl-Valyl-Asparagine [cytosol]. Transport of AspValAsn, Extracellular, encoded by SLC15A1 or SLC15A2.
- H+ [extracellular] + Cystyl-Asparaginyl-Methionine [extracellular] <-> H+ [cytosol] + Cystyl-Asparaginyl-Methionine [cytosol]. Transport of CysAsnMet, Extracellular, encoded by SLC15A1 or SLC15A2.
- H+ [extracellular] + Cystyl-Aspartyl-Phenylalanine [extracellular] <-> H+ [cytosol] + Cystyl-Aspartyl-Phenylalanine [cytosol]. Transport of CysAspPhe, Extracellular, encoded by SLC15A1 or SLC15A2.
- H+ [extracellular] + Cystyl-Cysteine [extracellular] <-> H+ [cytosol] + Cystyl-Cysteine [cytosol]. Transport of CysCys, Extracellular, encoded by SLC15A1 or SLC15A2.
- H+ [extracellular] + Cystyl-Glutaminyl-Methionine [extracellular] <-> H+ [cytosol] + Cystyl-Glutaminyl-Methionine [cytosol]. Transport of CysGlnMet, Extracellular, encoded by SLC15A1 or SLC15A2.
- H+ [extracellular] + Cystyl-Glutamyl-Histidine [extracellular] <-> H+ [cytosol] + Cystyl-Glutamyl-Histidine [cytosol]. Transport of CysGluHis, Extracellular, encoded by SLC15A1 or SLC15A2.
- H+ [extracellular] + Cystyl-Glutamyl-Tryptophan [extracellular] <-> H+ [cytosol] + Cystyl-Glutamyl-Tryptophan [cytosol]. Transport of CysGluTrp, Extracellular, encoded by SLC15A1 or SLC15A2.
- H+ [extracellular] + Cystyl-Leucyl-Threonine [extracellular] <-> H+ [cytosol] + Cystyl-Leucyl-Threonine [cytosol]. Transport of CysLeuThr, Extracellular, encoded by SLC15A1 or SLC15A2.
- H+ [extracellular] + Cystyl-Seryl-Methionine [extracellular] <-> H+ [cytosol] + Cystyl-Seryl-Methionine [cytosol]. Transport of CysSerMet, Extracellular, encoded by SLC15A1 or SLC15A2.
- H+ [extracellular] + Cystyl-Tyrosyl-Asparagine [extracellular] <-> H+ [cytosol] + Cystyl-Tyrosyl-Asparagine [cytosol]. Transport of CysTyrAsn, Extracellular, encoded by SLC15A1 or SLC15A2.
- H+ [extracellular] + Glutaminyl-Asparaginyl-Glutamine [extracellular] <-> H+ [cytosol] + Glutaminyl-Asparaginyl-Glutamine [cytosol]. Transport of GlnAsnGln, Extracellular, encoded by SLC15A1 or SLC15A2.
- H+ [extracellular] + Glutaminyl-Histidyl-Histidine [extracellular] <-> H+ [cytosol] + Glutaminyl-Histidyl-Histidine [cytosol]. Transport of GlnHisHis, Extracellular, encoded by SLC15A1 or SLC15A2.
- H+ [extracellular] + Glutaminyl-Histidyl-Lysine [extracellular] <-> H+ [cytosol] + Glutaminyl-Histidyl-Lysine [cytosol]. Transport of GlnHisLys, Extracellular, encoded by SLC15A1 or SLC15A2.
- H+ [extracellular] + Glutaminyl-Lysyl-Lysine [extracellular] <-> H+ [cytosol] + Glutaminyl-Lysyl-Lysine [cytosol]. Transport of GlnLysLys, Extracellular, encoded by SLC15A1 or SLC15A2.
- H+ [extracellular] + Glutaminyl-Lysyl-Tryptophan [extracellular] <-> H+ [cytosol] + Glutaminyl-Lysyl-Tryptophan [cytosol]. Transport of GlnLysTrp, Extracellular, encoded by SLC15A1 or SLC15A2.
- H+ [extracellular] + Glutaminyl-Prolyl-Glutamate [extracellular] <-> H+ [cytosol] + Glutaminyl-Prolyl-Glutamate [cytosol]. Transport of GlnProGlu, Extracellular, encoded by SLC15A1 or SLC15A2.
- H+ [extracellular] + Glutaminyl-Tryptophanyl-Glutamate [extracellular] <-> H+ [cytosol] + Glutaminyl-Tryptophanyl-Glutamate [cytosol]. Transport of GlnTrpGlu, Extracellular, encoded by SLC15A1 or SLC15A2.
- H+ [extracellular] + Glutaminyl-Tyrosyl-Leucine [extracellular] <-> H+ [cytosol] + Glutaminyl-Tyrosyl-Leucine [cytosol]. Transport of GlnTyrLeu, Extracellular, encoded by SLC15A1 or SLC15A2.
- H+ [extracellular] + Glutaminyl-Arginyl-Leucine [extracellular] <-> H+ [cytosol] + Glutaminyl-Arginyl-Leucine [cytosol]. Transport of GluArgLeu, Extracellular, encoded by SLC15A1 or SLC15A2.
- H+ [extracellular] + Glutaminyl-Asparaginyl-Leucine [extracellular] <-> H+ [cytosol] + Glutaminyl-Asparaginyl-Leucine [cytosol]. Transport of GluAsnLeu, Extracellular, encoded by SLC15A1 or SLC15A2.
- H+ [extracellular] + Glutamyl-Glutamate [extracellular] <-> H+ [cytosol] + Glutamyl-Glutamate [cytosol]. Transport of GluGlu, Extracellular, encoded by SLC15A1 or SLC15A2.
- H+ [extracellular] + Glutamyl-Isoleucyl-Lysine [extracellular] <-> H+ [cytosol] + Glutamyl-Isoleucyl-Lysine [cytosol]. Transport of GluIleLys, Extracellular, encoded by SLC15A1 or SLC15A2.
- H+ [extracellular] + Glutamyl-Leucine [extracellular] <-> H+ [cytosol] + Glutamyl-Leucine [cytosol]. Transport of GluLeu, Extracellular, encoded by SLC15A1 or SLC15A2.
- H+ [extracellular] + Glutamyl-Methionine [extracellular] <-> H+ [cytosol] + Glutamyl-Methionine [cytosol]. Transport of GluMet, Extracellular, encoded by SLC15A1 or SLC15A2.
- H+ [extracellular] + Glutamyl-Methioninyl-Histidine [extracellular] <-> H+ [cytosol] + Glutamyl-Methioninyl-Histidine [cytosol]. Transport of GluMetHis, Extracellular, encoded by SLC15A1 or SLC15A2.
- H+ [extracellular] + Glutamyl-Threonine [extracellular] <-> H+ [cytosol] + Glutamyl-Threonine [cytosol]. Transport of GluThr, Extracellular, encoded by SLC15A1 or SLC15A2.
- H+ [extracellular] + Glutamyl-Threonyl-Lysine [extracellular] <-> H+ [cytosol] + Glutamyl-Threonyl-Lysine [cytosol]. Transport of GluThrLys, Extracellular, encoded by SLC15A1 or SLC15A2.
- H+ [extracellular] + Glutamyl-Tryptophanyl-Alanine [extracellular] <-> H+ [cytosol] + Glutamyl-Tryptophanyl-Alanine [cytosol]. Transport of GluTrpAla, Extracellular, encoded by SLC15A1 or SLC15A2.
- H+ [extracellular] + Glycyl-Histidyl-Asparagine [extracellular] <-> H+ [cytosol] + Glycyl-Histidyl-Asparagine [cytosol]. Transport of GlyHisAsn, Extracellular, encoded by SLC15A1 or SLC15A2.
- H+ [extracellular] + Glycyl-Histidyl-Lysine [extracellular] <-> H+ [cytosol] + Glycyl-Histidyl-Lysine [cytosol]. Transport of GlyHisLys, Extracellular, encoded by SLC15A1 or SLC15A2.
- H+ [extracellular] + Glycyl-Lysyl-Cysteine [extracellular] <-> H+ [cytosol] + Glycyl-Lysyl-Cysteine [cytosol]. Transport of GlyLysCys, Extracellular, encoded by SLC15A1 or SLC15A2.
- H+ [extracellular] + Glycyl-Lysyl-Phenylalanine [extracellular] <-> H+ [cytosol] + Glycyl-Lysyl-Phenylalanine [cytosol]. Transport of GlyLysPhe, Extracellular, encoded by SLC15A1 or SLC15A2.
- H+ [extracellular] + Glycyl-Tyrosyl-Lysine [extracellular] <-> H+ [cytosol] + Glycyl-Tyrosyl-Lysine [cytosol]. Transport of GlyTyrLys, Extracellular, encoded by SLC15A1 or SLC15A2.
- H+ [extracellular] + Glycyl-Valyl-Histidine [extracellular] <-> H+ [cytosol] + Glycyl-Valyl-Histidine [cytosol]. Transport of GlyValHis, Extracellular, encoded by SLC15A1 or SLC15A2.
- H+ [extracellular] + Histidyl-Arginyl-Cysteine [extracellular] <-> H+ [cytosol] + Histidyl-Arginyl-Cysteine [cytosol]. Transport of HisArgCys, Extracellular, encoded by SLC15A1 or SLC15A2.
- H+ [extracellular] + Histidyl-Arginyl-Serine [extracellular] <-> H+ [cytosol] + Histidyl-Arginyl-Serine [cytosol]. Transport of HisArgSer, Extracellular, encoded by SLC15A1 or SLC15A2.
- H+ [extracellular] + Histidyl-Aspartate [extracellular] <-> H+ [cytosol] + Histidyl-Aspartate [cytosol]. Transport of HisAsp, Extracellular, encoded by SLC15A1 or SLC15A2.
- H+ [extracellular] + Histidyl-Cystyl-Cysteine [extracellular] <-> H+ [cytosol] + Histidyl-Cystyl-Cysteine [cytosol]. Transport of HisCysCys, Extracellular, encoded by SLC15A1 or SLC15A2.
- H+ [extracellular] + Histidyl-Glutaminyl-Alanine [extracellular] <-> H+ [cytosol] + Histidyl-Glutaminyl-Alanine [cytosol]. Transport of HisGlnAla, Extracellular, encoded by SLC15A1 or SLC15A2.
- H+ [extracellular] + Histidyl-Glutamate [extracellular] <-> H+ [cytosol] + Histidyl-Glutamate [cytosol]. Transport of HisGlu, Extracellular, encoded by SLC15A1 or SLC15A2.
- H+ [extracellular] + Histidyl-Glutamyl-Glutamine [extracellular] <-> H+ [cytosol] + Histidyl-Glutamyl-Glutamine [cytosol]. Transport of HisGluGln, Extracellular, encoded by SLC15A1 or SLC15A2.
- H+ [extracellular] + Histidyl-Lysyl-Lysine [extracellular] <-> H+ [cytosol] + Histidyl-Lysyl-Lysine [cytosol]. Transport of HisGlyLys, Extracellular, encoded by SLC15A1 or SLC15A2.
- H+ [extracellular] + Histidyl-Histidyl-Lysine [extracellular] <-> H+ [cytosol] + Histidyl-Histidyl-Lysine [cytosol]. Transport of HisHisLys, Extracellular, encoded by SLC15A1 or SLC15A2.
- H+ [extracellular] + Histidyl-Lysyl-Alanine [extracellular] <-> H+ [cytosol] + Histidyl-Lysyl-Alanine [cytosol]. Transport of HisLysAla, Extracellular, encoded by SLC15A1 or SLC15A2.
- H+ [extracellular] + Histidyl-Lysyl-Glutamate [extracellular] <-> H+ [cytosol] + Histidyl-Lysyl-Glutamate [cytosol]. Transport of HisLysGlu, Extracellular, encoded by SLC15A1 or SLC15A2.
- H+ [extracellular] + Histidyl-Lysyl-Isoleucine [extracellular] <-> H+ [cytosol] + Histidyl-Lysyl-Isoleucine [cytosol]. Transport of HisLysIle, Extracellular, encoded by SLC15A1 or SLC15A2.
- H+ [extracellular] + Histidyl-Lysyl-Threonine [extracellular] <-> H+ [cytosol] + Histidyl-Lysyl-Threonine [cytosol]. Transport of HisLysThr, Extracellular, encoded by SLC15A1 or SLC15A2.
- H+ [extracellular] + Histidyl-Lysyl-Valine [extracellular] <-> H+ [cytosol] + Histidyl-Lysyl-Valine [cytosol]. Transport of HisLysVal, Extracellular, encoded by SLC15A1 or SLC15A2.
- H+ [extracellular] + Histidyl-Methionine [extracellular] <-> H+ [cytosol] + Histidyl-Methionine [cytosol]. Transport of HisMet, Extracellular, encoded by SLC15A1 or SLC15A2.
- H+ [extracellular] + Histidyl-Methionyl-Glutamine [extracellular] <-> H+ [cytosol] + Histidyl-Methionyl-Glutamine [cytosol]. Transport of HisMetGln, Extracellular, encoded by SLC15A1 or SLC15A2.
- H+ [extracellular] + Histidyl-Phenylalanyl-Arginine [extracellular] <-> H+ [cytosol] + Histidyl-Phenylalanyl-Arginine [cytosol]. Transport of HisPheArg, Extracellular, encoded by SLC15A1 or SLC15A2.
- H+ [extracellular] + Histidyl-Prolyl-Lysine [extracellular] <-> H+ [cytosol] + Histidyl-Prolyl-Lysine [cytosol]. Transport of HisProLys, Extracellular, encoded by SLC15A1 or SLC15A2.
- H+ [extracellular] + Histidyl-Tryptophanyl-Histidine [extracellular] <-> H+ [cytosol] + Histidyl-Tryptophanyl-Histidine [cytosol]. Transport of HisTrpHis, Extracellular, encoded by SLC15A1 or SLC15A2.
- H+ [extracellular] + Isoleucyl-Arginyl-Isoleucine [extracellular] <-> H+ [cytosol] + Isoleucyl-Arginyl-Isoleucine [cytosol]. Transport of IleArgIle, Extracellular, encoded by SLC15A1 or SLC15A2.
- H+ [extracellular] + Isoleucyl-Asparaginyl-Histidine [extracellular] <-> H+ [cytosol] + Isoleucyl-Asparaginyl-Histidine [cytosol]. Transport of IleAsnHis, Extracellular, encoded by SLC15A1 or SLC15A2.
- H+ [extracellular] + Isolecyl-Aspartate [extracellular] <-> H+ [cytosol] + Isolecyl-Aspartate [cytosol]. Transport of IleAsp, Extracellular, encoded by SLC15A1 or SLC15A2.
- H+ [extracellular] + Isolecyl-Glutaminyl-Glutamate [extracellular] <-> H+ [cytosol] + Isolecyl-Glutaminyl-Glutamate [cytosol]. Transport of IleGlnGlu, Extracellular, encoded by SLC15A1 or SLC15A2.
- H+ [extracellular] + Isolecyl-Glycyl-Arginine [extracellular] <-> H+ [cytosol] + Isolecyl-Glycyl-Arginine [cytosol]. Transport of IleGlyArg, Extracellular, encoded by SLC15A1 or SLC15A2.
- H+ [extracellular] + Isolecyl-Prolyl-Lysine [extracellular] <-> H+ [cytosol] + Isolecyl-Prolyl-Lysine [cytosol]. Transport of IleProLys, Extracellular, encoded by SLC15A1 or SLC15A2.
- H+ [extracellular] + Isolecyl-Seryl-Arginine [extracellular] <-> H+ [cytosol] + Isolecyl-Seryl-Arginine [cytosol]. Transport of IleSerArg, Extracellular, encoded by SLC15A1 or SLC15A2.
- H+ [extracellular] + Isolecyl-Tryptophanyl-Tyrosine [extracellular] <-> H+ [cytosol] + Isolecyl-Tryptophanyl-Tyrosine [cytosol]. Transport of IleTrpTyr, Extracellular, encoded by SLC15A1 or SLC15A2.
- H+ [extracellular] + Leucyl-Alanyl-Arginine [extracellular] <-> H+ [cytosol] + Leucyl-Alanyl-Arginine [cytosol]. Transport of LeuAlaArg, Extracellular, encoded by SLC15A1 or SLC15A2.
- H+ [extracellular] + Leucyl-Asparaginyl-Aspartate [extracellular] <-> H+ [cytosol] + Leucyl-Asparaginyl-Aspartate [cytosol]. Transport of LeuAsnAsp, Extracellular, encoded by SLC15A1 or SLC15A2.
- H+ [extracellular] + Leucyl-Aspartyl-Lysine [extracellular] <-> H+ [cytosol] + Leucyl-Aspartyl-Lysine [cytosol]. Transport of LeuAspLys, Extracellular, encoded by SLC15A1 or SLC15A2.
- H+ [extracellular] + Leucyl-Leucyl-Tryptophan [extracellular] <-> H+ [cytosol] + Leucyl-Leucyl-Tryptophan [cytosol]. Transport of LeuLeuTrp, Extracellular, encoded by SLC15A1 or SLC15A2.
- H+ [extracellular] + Leucyl-Proline [extracellular] <-> H+ [cytosol] + Leucyl-Proline [cytosol]. Transport of LeuPro, Extracellular, encoded by SLC15A1 or SLC15A2.
- H+ [extracellular] + Leucyl-Prolyl-Arginine [extracellular] <-> H+ [cytosol] + Leucyl-Prolyl-Arginine [cytosol]. Transport of LeuProArg, Extracellular, encoded by SLC15A1 or SLC15A2.
- H+ [extracellular] + Leucyl-Seryl-Tryptophan [extracellular] <-> H+ [cytosol] + Leucyl-Seryl-Tryptophan [cytosol]. Transport of LeuSerTrp, Extracellular, encoded by SLC15A1 or SLC15A2.
- H+ [extracellular] + Leucyl-Tryptophan [extracellular] <-> H+ [cytosol] + Leucyl-Tryptophan [cytosol]. Transport of LeuTrp, Extracellular, encoded by SLC15A1 or SLC15A2.
- H+ [extracellular] + Leucyl-Tryptophanyl-Arginine [extracellular] <-> H+ [cytosol] + Leucyl-Tryptophanyl-Arginine [cytosol]. Transport of LeuTrpArg, Extracellular, encoded by SLC15A1 or SLC15A2.
- H+ [extracellular] + Leucyl-Tyrosyl-Tyrosine [extracellular] <-> H+ [cytosol] + Leucyl-Tyrosyl-Tyrosine [cytosol]. Transport of Leutyrtyr, Extracellular, encoded by SLC15A1 or SLC15A2.
- H+ [extracellular] + Leucyl-Valine [extracellular] <-> H+ [cytosol] + Leucyl-Valine [cytosol]. Transport of LeuVal, Extracellular, encoded by SLC15A1 or SLC15A2.
- H+ [extracellular] + Lysyl-Arginyl-Leucine [extracellular] <-> H+ [cytosol] + Lysyl-Arginyl-Leucine [cytosol]. Transport of LysArgLeu, Extracellular, encoded by SLC15A1 or SLC15A2.
- H+ [extracellular] + Lysyl-Cysteinyl-Histidine [extracellular] <-> H+ [cytosol] + Lysyl-Cysteinyl-Histidine [cytosol]. Transport of LysCysHis, Extracellular, encoded by SLC15A1 or SLC15A2.
- H+ [extracellular] + Lysyl-Glutaminyl-Phenylalanine [extracellular] <-> H+ [cytosol] + Lysyl-Glutaminyl-Phenylalanine [cytosol]. Transport of LysGlnPhe, Extracellular, encoded by SLC15A1 or SLC15A2.
- H+ [extracellular] + Lysyl-Glutamyl-Glutamate [extracellular] <-> H+ [cytosol] + Lysyl-Glutamyl-Glutamate [cytosol]. Transport of LysGluGlu, Extracellular, encoded by SLC15A1 or SLC15A2.
- H+ [extracellular] + Lysyl-Lysyl-Lysine [extracellular] <-> H+ [cytosol] + Lysyl-Lysyl-Lysine [cytosol]. Transport of LysLysLys, Extracellular, encoded by SLC15A1 or SLC15A2.
- H+ [extracellular] + Lysyl-Phenylalanyl-Isoleucine [extracellular] <-> H+ [cytosol] + Lysyl-Phenylalanyl-Isoleucine [cytosol]. Transport of LysPheIle, Extracellular, encoded by SLC15A1 or SLC15A2.
- H+ [extracellular] + Lysyl-Tryptophanyl-Arginine [extracellular] <-> H+ [cytosol] + Lysyl-Tryptophanyl-Arginine [cytosol]. Transport of LysTrpArg, Extracellular, encoded by SLC15A1 or SLC15A2.
- H+ [extracellular] + Lysyl-Tyrosyl-Isoleucine [extracellular] <-> H+ [cytosol] + Lysyl-Tyrosyl-Isoleucine [cytosol]. Transport of LysTyrIle, Extracellular, encoded by SLC15A1 or SLC15A2.
- H+ [extracellular] + Lysyl-Valyl-Phenylalanine [extracellular] <-> H+ [cytosol] + Lysyl-Valyl-Phenylalanine [cytosol]. Transport of LysValPhe, Extracellular, encoded by SLC15A1 or SLC15A2.
- H+ [extracellular] + Lysyl-Valyl-Tryptophan [extracellular] <-> H+ [cytosol] + Lysyl-Valyl-Tryptophan [cytosol]. Transport of LysValTrp, Extracellular, encoded by SLC15A1 or SLC15A2.
- H+ [extracellular] + Methionyl-Arginyl-Leucine [extracellular] <-> H+ [cytosol] + Methionyl-Arginyl-Leucine [cytosol]. Transport of MetArgLeu, Extracellular, encoded by SLC15A1 or SLC15A2.
- H+ [extracellular] + Methionyl-Asparaginyl-Tyrosine [extracellular] <-> H+ [cytosol] + Methionyl-Asparaginyl-Tyrosine [cytosol]. Transport of MetAsnTyr, Extracellular, encoded by SLC15A1 or SLC15A2.
- H+ [extracellular] + Methionyl-Glutaminyl-Tyrosine [extracellular] <-> H+ [cytosol] + Methionyl-Glutaminyl-Tyrosine [cytosol]. Transport of MetGlnTyr, Extracellular, encoded by SLC15A1 or SLC15A2.
- H+ [extracellular] + Methionyl-Glycyl-Arginine [extracellular] <-> H+ [cytosol] + Methionyl-Glycyl-Arginine [cytosol]. Transport of MetGlyArg, Extracellular, encoded by SLC15A1 or SLC15A2.
- H+ [extracellular] + Methionyl-Histidyl-Lysine [extracellular] <-> H+ [cytosol] + Methionyl-Histidyl-Lysine [cytosol]. Transport of MetHisLys, Extracellular, encoded by SLC15A1 or SLC15A2.
- H+ [extracellular] + Methionyl-Methionyl-Isoleucine [extracellular] <-> H+ [cytosol] + Methionyl-Methionyl-Isoleucine [cytosol]. Transport of MetMetIle, Extracellular, encoded by SLC15A1 or SLC15A2.
- H+ [extracellular] + Methionyl-Phenylalanyl-Arginine [extracellular] <-> H+ [cytosol] + Methionyl-Phenylalanyl-Arginine [cytosol]. Transport of MetPheArg, Extracellular, encoded by SLC15A1 or SLC15A2.
- H+ [extracellular] + Methionyl-Tryptophanyl-Phenylalanine [extracellular] <-> H+ [cytosol] + Methionyl-Tryptophanyl-Phenylalanine [cytosol]. Transport of MetTrpPhe, Extracellular, encoded by SLC15A1 or SLC15A2.
- H+ [extracellular] + Phenylalanyl-Asparaginyl-Methionine [extracellular] <-> H+ [cytosol] + Phenylalanyl-Asparaginyl-Methionine [cytosol]. Transport of PheAsnMet, Extracellular, encoded by SLC15A1 or SLC15A2.
- H+ [extracellular] + Phenylalanyl-Aspartate [extracellular] <-> H+ [cytosol] + Phenylalanyl-Aspartate [cytosol]. Transport of PheAsp, Extracellular, encoded by SLC15A1 or SLC15A2.
- H+ [extracellular] + Phenylalanyl-Glutaminyl-Phenylalanine [extracellular] <-> H+ [cytosol] + Phenylalanyl-Glutaminyl-Phenylalanine [cytosol]. Transport of PheGlnPhe, Extracellular, encoded by SLC15A1 or SLC15A2.
- H+ [extracellular] + Phenylalanyl-Leucine [extracellular] <-> H+ [cytosol] + Phenylalanyl-Leucine [cytosol]. Transport of PheLeu, Extracellular, encoded by SLC15A1 or SLC15A2.
- H+ [extracellular] + Phenylalanyl-Leucyl-Aspartate [extracellular] <-> H+ [cytosol] + Phenylalanyl-Leucyl-Aspartate [cytosol]. Transport of PheLeuAsp, Extracellular, encoded by SLC15A1 or SLC15A2.
- H+ [extracellular] + Phenylalanyl-Leucyl-Histidine [extracellular] <-> H+ [cytosol] + Phenylalanyl-Leucyl-Histidine [cytosol]. Transport of PheLeuHis, Extracellular, encoded by SLC15A1 or SLC15A2.
- H+ [extracellular] + Phenylalanyl-Lysyl-Alanine [extracellular] <-> H+ [cytosol] + Phenylalanyl-Lysyl-Alanine [cytosol]. Transport of PheLysAla, Extracellular, encoded by SLC15A1 or SLC15A2.
- H+ [extracellular] + Phenylalanyl-Lysyl-Proline [extracellular] <-> H+ [cytosol] + Phenylalanyl-Lysyl-Proline [cytosol]. Transport of PheLysPro, Extracellular, encoded by SLC15A1 or SLC15A2.
- H+ [extracellular] + Phenylalanyl-Phenylalanine [extracellular] <-> H+ [cytosol] + Phenylalanyl-Phenylalanine [cytosol]. Transport of PhePhe, Extracellular, encoded by SLC15A1 or SLC15A2.
- H+ [extracellular] + Phenylalanyl-Phenylalaninyl-Asparagine [extracellular] <-> H+ [cytosol] + Phenylalanyl-Phenylalaninyl-Asparagine [cytosol]. Transport of PhePheAsn, Extracellular, encoded by SLC15A1 or SLC15A2.
- H+ [extracellular] + Phenylalanyl-Phenylalaninyl-Threonine [extracellular] <-> H+ [cytosol] + Phenylalanyl-Phenylalaninyl-Threonine [cytosol]. Transport of PhePheThr, Extracellular, encoded by SLC15A1 or SLC15A2.
- H+ [extracellular] + Phenylalanyl-Prolyl-Arginine [extracellular] <-> H+ [cytosol] + Phenylalanyl-Prolyl-Arginine [cytosol]. Transport of PheProArg, Extracellular, encoded by SLC15A1 or SLC15A2.
- H+ [extracellular] + Phenylalanyl-Seryl-Tryptophan [extracellular] <-> H+ [cytosol] + Phenylalanyl-Seryl-Tryptophan [cytosol]. Transport of PheSerTrp, Extracellular, encoded by SLC15A1 or SLC15A2.
- H+ [extracellular] + Phenylalanyl-Threonyl-Lysine [extracellular] <-> H+ [cytosol] + Phenylalanyl-Threonyl-Lysine [cytosol]. Transport of PheThrLys, Extracellular, encoded by SLC15A1 or SLC15A2.
- H+ [extracellular] + Phenylalanyl-Tryptophanyl-Leucine [extracellular] <-> H+ [cytosol] + Phenylalanyl-Tryptophanyl-Leucine [cytosol]. Transport of PheTrpLeu, Extracellular, encoded by SLC15A1 or SLC15A2.
- H+ [extracellular] + Phenylalanyl-Tyrosine [extracellular] <-> H+ [cytosol] + Phenylalanyl-Tyrosine [cytosol]. Transport of Phetyr, Extracellular, encoded by SLC15A1 or SLC15A2.
- H+ [extracellular] + Phenylalanyl-Tyrosinyl-Glutamine [extracellular] <-> H+ [cytosol] + Phenylalanyl-Tyrosinyl-Glutamine [cytosol]. Transport of PheTyrGln, Extracellular, encoded by SLC15A1 or SLC15A2.
- H+ [extracellular] + Phenylalanyl-Tyrosinyl-Lysine [extracellular] <-> H+ [cytosol] + Phenylalanyl-Tyrosinyl-Lysine [cytosol]. Transport of PheTyrLys, Extracellular, encoded by SLC15A1 or SLC15A2.
- H+ [extracellular] + Prolyl-Arginyl-Aspartate [extracellular] <-> H+ [cytosol] + Prolyl-Arginyl-Aspartate [cytosol]. Transport of ProArgAsp, Extracellular, encoded by SLC15A1 or SLC15A2.
- H+ [extracellular] + Prolyl-Arginyl-Cysteine [extracellular] <-> H+ [cytosol] + Prolyl-Arginyl-Cysteine [cytosol]. Transport of ProArgCys, Extracellular, encoded by SLC15A1 or SLC15A2.
- H+ [extracellular] + Prolyl-Asparaginyl-Cysteine [extracellular] <-> H+ [cytosol] + Prolyl-Asparaginyl-Cysteine [cytosol]. Transport of ProAsnCys, Extracellular, encoded by SLC15A1 or SLC15A2.
- H+ [extracellular] + Prolyl-Cysteine [extracellular] <-> H+ [cytosol] + Prolyl-Cysteine [cytosol]. Transport of ProCys, Extracellular, encoded by SLC15A1 or SLC15A2.
- H+ [extracellular] + Prolyl-Glutaminyl-Proline [extracellular] <-> H+ [cytosol] + Prolyl-Glutaminyl-Proline [cytosol]. Transport of ProGlnPro, Extracellular, encoded by SLC15A1 or SLC15A2.
- H+ [extracellular] + Prolyl-Glutamatsyl-Lysine [extracellular] <-> H+ [cytosol] + Prolyl-Glutamatsyl-Lysine [cytosol]. Transport of ProGluLys, Extracellular, encoded by SLC15A1 or SLC15A2.
- H+ [extracellular] + Prolyl-Histidine [extracellular] <-> H+ [cytosol] + Prolyl-Histidine [cytosol]. Transport of ProHis, Extracellular, encoded by SLC15A1 or SLC15A2.
- H+ [extracellular] + Prolyl-Histidyl-Tyrosine [extracellular] <-> H+ [cytosol] + Prolyl-Histidyl-Tyrosine [cytosol]. Transport of ProHisTyr, Extracellular, encoded by SLC15A1 or SLC15A2.
- H+ [extracellular] + Prolyl-Leucyl-Arginine [extracellular] <-> H+ [cytosol] + Prolyl-Leucyl-Arginine [cytosol]. Transport of ProLeuArg, Extracellular, encoded by SLC15A1 or SLC15A2.
- H+ [extracellular] + Prolyl-Lysyl-Proline [extracellular] <-> H+ [cytosol] + Prolyl-Lysyl-Proline [cytosol]. Transport of ProLysPro, Extracellular, encoded by SLC15A1 or SLC15A2.
- H+ [extracellular] + Prolyl-Phenylalanine [extracellular] <-> H+ [cytosol] + Prolyl-Phenylalanine [cytosol]. Transport of ProPhe, Extracellular, encoded by SLC15A1 or SLC15A2.
- H+ [extracellular] + Prolyl-Prolyl-Arginine [extracellular] <-> H+ [cytosol] + Prolyl-Prolyl-Arginine [cytosol]. Transport of ProProArg, Extracellular, encoded by SLC15A1 or SLC15A2.
- H+ [extracellular] + Prolyl-Prolyl-Proline [extracellular] <-> H+ [cytosol] + Prolyl-Prolyl-Proline [cytosol]. Transport of ProProPro, Extracellular, encoded by SLC15A1 or SLC15A2.
- H+ [extracellular] + Prolyl-Tryptophanyl-Lysine [extracellular] <-> H+ [cytosol] + Prolyl-Tryptophanyl-Lysine [cytosol]. Transport of ProTrpLys, Extracellular, encoded by SLC15A1 or SLC15A2.
- H+ [extracellular] + Prolyl-Tryptophanyl-Threonine [extracellular] <-> H+ [cytosol] + Prolyl-Tryptophanyl-Threonine [cytosol]. Transport of ProTrpThr, Extracellular, encoded by SLC15A1 or SLC15A2.
- H+ [extracellular] + Prolyl-Valyl-Glutamine [extracellular] <-> H+ [cytosol] + Prolyl-Valyl-Glutamine [cytosol]. Transport of ProValGln, Extracellular, encoded by SLC15A1 or SLC15A2.
- H+ [extracellular] + Seryl-Arginyl-Alanine [extracellular] <-> H+ [cytosol] + Seryl-Arginyl-Alanine [cytosol]. Transport of SerArgAla, Extracellular, encoded by SLC15A1 or SLC15A2.
- H+ [extracellular] + Seryl-Arginyl-Tryptophan [extracellular] <-> H+ [cytosol] + Seryl-Arginyl-Tryptophan [cytosol]. Transport of SerArgTrp, Extracellular, encoded by SLC15A1 or SLC15A2.
- H+ [extracellular] + Seryl-Cysteinyl-Arginine [extracellular] <-> H+ [cytosol] + Seryl-Cysteinyl-Arginine [cytosol]. Transport of SerCysArg, Extracellular, encoded by SLC15A1 or SLC15A2.
- H+ [extracellular] + Seryl-Glycyl-Glutamate [extracellular] <-> H+ [cytosol] + Seryl-Glycyl-Glutamate [cytosol]. Transport of SerGlyGlu, Extracellular, encoded by SLC15A1 or SLC15A2.
- H+ [extracellular] + Seryl-Lysyl-Histidine [extracellular] <-> H+ [cytosol] + Seryl-Lysyl-Histidine [cytosol]. Transport of SerLysHis, Extracellular, encoded by SLC15A1 or SLC15A2.
- H+ [extracellular] + Seryl-Phenylalanyl-Lysine [extracellular] <-> H+ [cytosol] + Seryl-Phenylalanyl-Lysine [cytosol]. Transport of SerPheLys, Extracellular, encoded by SLC15A1 or SLC15A2.
- H+ [extracellular] + Seryl-Tryptophanyl-Histidine [extracellular] <-> H+ [cytosol] + Seryl-Tryptophanyl-Histidine [cytosol]. Transport of SerTrpHis, Extracellular, encoded by SLC15A1 or SLC15A2.
- H+ [extracellular] + Threonyl-Arginyl-Tyrosine [extracellular] <-> H+ [cytosol] + Threonyl-Arginyl-Tyrosine [cytosol]. Transport of ThrArgTyr, Extracellular, encoded by SLC15A1 or SLC15A2.
- H+ [extracellular] + Threonyl-Asparaginyl-Tyrosine [extracellular] <-> H+ [cytosol] + Threonyl-Asparaginyl-Tyrosine [cytosol]. Transport of ThrAsnTyr, Extracellular, encoded by SLC15A1 or SLC15A2.
- H+ [extracellular] + Threonyl-Glutaminyl-Glutamate [extracellular] <-> H+ [cytosol] + Threonyl-Glutaminyl-Glutamate [cytosol]. Transport of ThrGlnGlu, Extracellular, encoded by SLC15A1 or SLC15A2.
- H+ [extracellular] + Threonyl-Glutaminyl-Tyrosine [extracellular] <-> H+ [cytosol] + Threonyl-Glutaminyl-Tyrosine [cytosol]. Transport of ThrGlnTyr, Extracellular, encoded by SLC15A1 or SLC15A2.
- H+ [extracellular] + Threonyl-Histidinyl-Histidine [extracellular] <-> H+ [cytosol] + Threonyl-Histidinyl-Histidine [cytosol]. Transport of ThrHisHis, Extracellular, encoded by SLC15A1 or SLC15A2.
- H+ [extracellular] + Threonyl-Isoleucyl-Arginine [extracellular] <-> H+ [cytosol] + Threonyl-Isoleucyl-Arginine [cytosol]. Transport of ThrIleArg, Extracellular, encoded by SLC15A1 or SLC15A2.
- H+ [extracellular] + Threonyl-Methionyl-Arginine [extracellular] <-> H+ [cytosol] + Threonyl-Methionyl-Arginine [cytosol]. Transport of ThrMetArg, Extracellular, encoded by SLC15A1 or SLC15A2.
- H+ [extracellular] + Threonyl-Phenylalanyl-Arginine [extracellular] <-> H+ [cytosol] + Threonyl-Phenylalanyl-Arginine [cytosol]. Transport of ThrPheArg, Extracellular, encoded by SLC15A1 or SLC15A2.
- H+ [extracellular] + Threonyl-Seryl-Arginine [extracellular] <-> H+ [cytosol] + Threonyl-Seryl-Arginine [cytosol]. Transport of ThrSerArg, Extracellular, encoded by SLC15A1 or SLC15A2.
- H+ [extracellular] + Threonyl-Threonyl-Arginine [extracellular] <-> H+ [cytosol] + Threonyl-Threonyl-Arginine [cytosol]. Transport of ThrThrArg, Extracellular, encoded by SLC15A1 or SLC15A2.
- H+ [extracellular] + Threonyl-Tyrosyl-Methionine [extracellular] <-> H+ [cytosol] + Threonyl-Tyrosyl-Methionine [cytosol]. Transport of ThrTyrMet, Extracellular, encoded by SLC15A1 or SLC15A2.
- H+ [extracellular] + Tryptophanyl-Alanyl-Proline [extracellular] <-> H+ [cytosol] + Tryptophanyl-Alanyl-Proline [cytosol]. Transport of TrpAlaPro, Extracellular, encoded by SLC15A1 or SLC15A2.
- H+ [extracellular] + Tryptophanyl-Arginyl-Alanine [extracellular] <-> H+ [cytosol] + Tryptophanyl-Arginyl-Alanine [cytosol]. Transport of TrpArgAla, Extracellular, encoded by SLC15A1 or SLC15A2.
- H+ [extracellular] + Tryptophanyl-Aspartyl-Aspartate [extracellular] <-> H+ [cytosol] + Tryptophanyl-Aspartyl-Aspartate [cytosol]. Transport of TrpAspAsp, Extracellular, encoded by SLC15A1 or SLC15A2.
- H+ [extracellular] + Tryptophanyl-Glutaminyl-Glutamine [extracellular] <-> H+ [cytosol] + Tryptophanyl-Glutaminyl-Glutamine [cytosol]. Transport of TrpGlnGln, Extracellular, encoded by SLC15A1 or SLC15A2.
- H+ [extracellular] + Tryptophanyl-Glutamyl-Glycine [extracellular] <-> H+ [cytosol] + Tryptophanyl-Glutamyl-Glycine [cytosol]. Transport of TrpGluGly, Extracellular, encoded by SLC15A1 or SLC15A2.
- H+ [extracellular] + Tryptophanyl-Glutamyl-Leucine [extracellular] <-> H+ [cytosol] + Tryptophanyl-Glutamyl-Leucine [cytosol]. Transport of TrpGluLeu, Extracellular, encoded by SLC15A1 or SLC15A2.
- H+ [extracellular] + Tryptophanyl-Glutamyl-Proline [extracellular] <-> H+ [cytosol] + Tryptophanyl-Glutamyl-Proline [cytosol]. Transport of TrpGluPro, Extracellular, encoded by SLC15A1 or SLC15A2.
- H+ [extracellular] + Tryptophanyl-Glutamyl-Tyrosine [extracellular] <-> H+ [cytosol] + Tryptophanyl-Glutamyl-Tyrosine [cytosol]. Transport of TrpGluTyr, Extracellular, encoded by SLC15A1 or SLC15A2.
- H+ [extracellular] + Tryptophanyl-Glycyl-Leucine [extracellular] <-> H+ [cytosol] + Tryptophanyl-Glycyl-Leucine [cytosol]. Transport of TrpGlyLeu, Extracellular, encoded by SLC15A1 or SLC15A2.
- H+ [extracellular] + Tryptophanyl-Glycyl-Phenylalanine [extracellular] <-> H+ [cytosol] + Tryptophanyl-Glycyl-Phenylalanine [cytosol]. Transport of TrpGlyPhe, Extracellular, encoded by SLC15A1 or SLC15A2.
- H+ [extracellular] + Tryptophanyl-Glycyl-Valine [extracellular] <-> H+ [cytosol] + Tryptophanyl-Glycyl-Valine [cytosol]. Transport of TrpGlyVal, Extracellular, encoded by SLC15A1 or SLC15A2.
- H+ [extracellular] + Tryptophanyl-Histidyl-Methionine [extracellular] <-> H+ [cytosol] + Tryptophanyl-Histidyl-Methionine [cytosol]. Transport of TrpHisMet, Extracellular, encoded by SLC15A1 or SLC15A2.
- H+ [extracellular] + Tryptophanyl-Isoleucyl-Lysine [extracellular] <-> H+ [cytosol] + Tryptophanyl-Isoleucyl-Lysine [cytosol]. Transport of TrpIleLys, Extracellular, encoded by SLC15A1 or SLC15A2.
- H+ [extracellular] + Tryptophanyl-Isoleucyl-Tryptophan [extracellular] <-> H+ [cytosol] + Tryptophanyl-Isoleucyl-Tryptophan [cytosol]. Transport of TrpIleTrp, Extracellular, encoded by SLC15A1 or SLC15A2.
- H+ [extracellular] + Tryptophanyl-Leucyl-Valine [extracellular] <-> H+ [cytosol] + Tryptophanyl-Leucyl-Valine [cytosol]. Transport of TrpLeuVal, Extracellular, encoded by SLC15A1 or SLC15A2.
- H+ [extracellular] + Tryptophanyl-Lysine [extracellular] <-> H+ [cytosol] + Tryptophanyl-Lysine [cytosol]. Transport of TrpLys, Extracellular, encoded by SLC15A1 or SLC15A2.
- H+ [extracellular] + Tryptophanyl-Methionyl-Arginine [extracellular] <-> H+ [cytosol] + Tryptophanyl-Methionyl-Arginine [cytosol]. Transport of TrpMetArg, Extracellular, encoded by SLC15A1 or SLC15A2.
- H+ [extracellular] + Tryptophanyl-Methionyl-Valine [extracellular] <-> H+ [cytosol] + Tryptophanyl-Methionyl-Valine [cytosol]. Transport of TrpMetVal, Extracellular, encoded by SLC15A1 or SLC15A2.